KBase model GCF_000008925.1: Thiamine metabolism
Organism: Ligilactobacillus salivarius UCC118
6 reactions and 3 genes.
The model file names no subsystems; reactions are grouped by the subsystem or pathway that their identifiers have in BiGG, VMH, KEGG or MetaCyc, so a group may be only a fragment of its pathway.

1. ATP:4-amino-5-hydroxymethyl-2-methylpyrimidine 5-phosphotransferase (rxn02484_c0), EC 2.7.1.49
   ATP + Toxopyrimidine ⇌ ADP + H+ + 4-Amino-5-phosphomethyl-2-methylpyrimidine  (cytosol)
   Genes: LSL_1583
   KEGG R03471

2. ATP:4-amino-2-methyl-5-phosphomethylpyrimidine phosphotransferase (rxn03108_c0), EC 2.7.4.7
   ATP + H+ + 4-Amino-5-phosphomethyl-2-methylpyrimidine ⇌ ADP + 4-Amino-2-methyl-5-diphosphomethylpyrimidine  (cytosol)
   Genes: LSL_1583
   KEGG R04509

3. 2-methyl-4-amino-5-hydroxymethylpyrimidine-diphosphate:4-methyl-5-(2-phosphoethyl)-thiazole 2-methyl-4-aminopyridine-5-methenyltransferase (rxn02305_c0), EC 2.5.1.3
   4-Methyl-5--2-phosphoethyl-thiazole + 4-Amino-2-methyl-5-diphosphomethylpyrimidine → PPi + Thiamine phosphate  (cytosol)
   KEGG R03223

4. ATP:thiamin-phosphate phosphotransferase (rxn00438_c0), EC 2.7.4.16
   ATP + H+ + Thiamine phosphate → ADP + TPP  (cytosol)
   KEGG R00617

5. ATP:thiamine diphosphotransferase (rxn00440_c0), EC 2.7.6.2
   ATP + Thiamin ⇌ AMP + TPP + H+  (cytosol)
   Genes: LSL_0618
   KEGG R00619

6. 1-Deoxy-D-xylulose-5-phosphate pyruvate-lyase (carboxylating) (rxn03909_c0), EC 2.2.1.7
   Pyruvate + H+ + Glyceraldehyde3-phosphate → CO2 + 1-deoxy-D-xylulose5-phosphate  (cytosol)
   Genes: LSL_0209
   KEGG R05636